One subsystem of EMBL GEMs Rhizobium selenitireducens ATCC BAA 1503, a genome-scale metabolic model of Rhizobium selenitireducens ATCC BAA 1503: 4 reactions and 6 genes.
The model file names no subsystems; reactions are grouped by the subsystem or pathway that their identifiers have in BiGG, VMH, KEGG or MetaCyc, so a group may be only a fragment of its pathway.

reaction | equation | compartment | EC | gene rule | PMID
NAD:FAD oxidoreductase | FADH2 + 2 NAD+ + Ferredoxin (reduced form 4:2) ⇌ FAD + 2 NADH + Ferredoxin (oxidized form 4:2) | cytosol | - | WP_028738190.1 and WP_028738191.1 | -
Cytochrome b Cytochrome c electron transfer | Ferrocytochrome c C42H53FeN8O6S2 + Ferricytochrome c ⇌ Ferricytochrome b + Ferrocytochrome C | cytosol | - | WP_051439145.1 | -
Cytochrome b Menaquinone oxidoreductase | Menaquinol 8 [cytosol] + 2 Ferricytochrome b [cytosol] → Menaquinone 8 [cytosol] + 2 H+ [periplasm] + 2 Ferrocytochrome c C42H53FeN8O6S2 [cytosol] | several | - | - | -
Hydrogenase (menaquinone8: 2 protons) | 2 H+ [cytosol] + H2 [cytosol] + Menaquinone 8 [cytosol] → Menaquinol 8 [cytosol] + 2 H+ [extracellular space] | several | - | WP_028738632.1 and WP_028738633.1 and WP_028738634.1 | -

Genes: WP_051439145.1, WP_028738632.1, WP_028738633.1, WP_028738634.1, WP_028738190.1, WP_028738191.1

Subsystem: Energy Metabolism